Pathway: Sulfur relay system - Mycobacterium leprae Br4923
KEGG pathway mlb04122
Organism: Mycobacterium leprae Br4923 (Prokaryotes > Bacteria > Actinomycetota > Mycobacterium)
Derived from the reference map by orthology, which does not show that the pathway is active here.
Only part of this genome's gene assignments is listed here.
Class: Genetic Information Processing > Folding, sorting and degradation

Interactions and regulation (reference wiring, genes placed by orthology)
MLBr01708 [iscS] activates sseA/cysA3.
MLBr01708 [iscS] activates moeZ.

Genes
MLBr01707: tRNA-uridine 2-sulfurtransferase [K00566; EC 2.8.1.13]
sseA (MLBr00728): thiosulfate/3-mercaptopyruvate sulfurtransferase [K01011; EC 2.8.1.1, 2.8.1.2]
cysA3 (MLBr02198): thiosulfate/3-mercaptopyruvate sulfurtransferase [K01011; EC 2.8.1.1, 2.8.1.2]
MLBr00298: sulfur carrier protein [K03154]
MLBr01708: cysteine desulfurase [K04487; EC 2.8.1.7]
moeZ (MLBr00817): sulfur-carrier protein adenylyltransferase/sulfurtransferase [K21147; EC 2.7.7.80, 2.7.7.-, 2.8.1.11, 2.8.1.-]
